SRR9274990.asm1 (Gibbons-Lab/2021_microbiome_course_data): Transport, Outer Membrane
Organism: an organism or community that the file does not name
9 reactions.
The model file names no subsystems; reactions are grouped by the subsystem or pathway that their identifiers have in BiGG, VMH, KEGG or MetaCyc, so a group may be only a fragment of its pathway.

1. 2 5 diketo D gluconate transport via diffusion  extracellular to periplasm
   2,5-diketo-D-gluconate [extracellular space] <=> 2,5-diketo-D-gluconate [periplasm]

2. Co transport via diffusion (extracellular to periplasm)
   Carbon monoxide [extracellular space] <=> Carbon monoxide [periplasm]
   Genes: none (spontaneous)

3. Creatine transport via diffusion  extracellular to periplasm
   Creatine cytosol [extracellular space] <=> Creatine cytosol [periplasm]

4. Fe-enterobactin transport via ton system (extracellular)
   Fe-enterobactin [extracellular space] + H+ [periplasm] => Fe-enterobactin [periplasm] + H+ [cytosol]

5. Glutarate transport via diffusion  extracellular to periplasm
   Glutarate [extracellular space] <=> Glutarate [periplasm]

6. Maltohexaose transport via diffusion (extracellular to periplasm) irreversible
   Maltohexaose [extracellular space] => Maltohexaose [periplasm]

7. MaltoseMaltotriose transport via diffusion (extracellular to periplasm) irreversible
   Maltose [extracellular space] => Maltose [periplasm]

8. R 3 Hydroxy acid transport diffusion C142  extracellularperiplasm
   3 hydroxy 5Z 8Z tetradecedienic acid [periplasm] <=> 3 hydroxy 5Z 8Z tetradecedienic acid [extracellular space]

9. Salmochelin S4 Fe III transport via ton system extracellular
   H+ [periplasm] + Salmochelin-S4-Fe-III [extracellular space] => H+ [cytosol] + Salmochelin-S4-Fe-III [periplasm]